Naphthalene degradation in Bradyrhizobium elkanii USDA 76
Subsystem of AGORA 1.03 Bradyrhizobium elkanii USDA 76, a genome-scale metabolic model of Bradyrhizobium elkanii USDA 76. It holds 4 reactions and 4 genes.

1. salicylate,NADH:oxygen oxidoreductase (HSNOOX)
   4-Hydroxymethylsalicylate + 2 H+ + NADH + O2 ⇌ 4-Hydroxymethylcatechol + CO2 + H2O + NAD+  (cytosol)
   Genes: g.32186.CDS.6029 or g.32186.CDS.7731 or g.32186.CDS.6805

2. salicylate,NADH:oxygen oxidoreductase (MCREAOOX)
   2 H+ + m-Cresotic acid + NADH + O2 → 4-Methylcatechol + CO2 + H2O + NAD+  (cytosol)
   Genes: g.32186.CDS.7731 or g.32186.CDS.6805 or g.32186.CDS.6029

3. Acetyl-CoA:acetoacetyl-CoA transferase, alpha subunit (EC 2.8.3.8) (SNCOAT)
   Naphthyl-2-methyl-succinic acid + Succinyl-CoA ⇌ Naphthyl-2-methyl-succinyl-CoA + Succinate  (cytosol)
   Genes: g.32186.CDS.8755 and unknown gene

4. salicylate,NADH:oxygen oxidoreductase (SNOOX)
   3-Methylsalicylate + 2 H+ + NADH + O2 → 3-Methylcatechol + CO2 + H2O + NAD+  (cytosol)
   Genes: g.32186.CDS.6029 or g.32186.CDS.7731 or g.32186.CDS.6805

Genes: g.32186.CDS.6029, g.32186.CDS.7731, g.32186.CDS.6805, g.32186.CDS.8755